Oxidative phosphorylation - Streptomyces noursei ATCC 11455
KEGG pathway snr00190
Organism: Streptomyces noursei ATCC 11455 (Prokaryotes > Bacteria > Actinomycetota > Streptomyces)
Genes are placed on KEGG's reference pathway by orthology. The organism may not use every step.
Class: Metabolism > Energy metabolism

Reactions
  Succinate + Quinone => Fumarate + Hydroquinone. Quinone + Succinate <=> Hydroquinone + Fumarate (R02164, EC 1.3.5.1). Catalysed by succinate dehydrogenase flavoprotein subunit: SNOUR_15955, SNOUR_16950, SNOUR_30135; succinate dehydrogenase iron-sulfur subunit: SNOUR_15960, sdhB (SNOUR_16955), SNOUR_30130; succinate dehydrogenase cytochrome b subunit: SNOUR_16940, SNOUR_30140; succinate dehydrogenase membrane anchor subunit: SNOUR_16945.
  Ubiquinone + NADH + H+ => Ubiquinol + NAD+. Ubiquinone + NADH + H+ + 4 H+ <=> Ubiquinol + NAD+ + 4 H+ (R11945, EC 7.1.1.2). Catalysed by NADH-quinone oxidoreductase subunit A: nuoA (SNOUR_22890), SNOUR_23030; NADH-quinone oxidoreductase subunit B: nuoB1 (SNOUR_22895), nuoB2 (SNOUR_23035); NADH-quinone oxidoreductase subunit C: nuoC (SNOUR_22900), SNOUR_23040; NADH-quinone oxidoreductase subunit D: nuoD2 (SNOUR_19020), nuoD1 (SNOUR_22905); NADH-quinone oxidoreductase subunit E: nuoE (SNOUR_22910); NADH-quinone oxidoreductase subunit F: nuoF (SNOUR_22915); NADH-quinone oxidoreductase subunit G: nuoG (SNOUR_22920); NADH-quinone oxidoreductase subunit H: nuoH (SNOUR_22925), SNOUR_23045; NADH-quinone oxidoreductase subunit I: nuoI1 (SNOUR_22930), nuoI2 (SNOUR_23050); NADH-quinone oxidoreductase subunit J: nuoJ (SNOUR_22935), nuoJ2 (SNOUR_23055); NADH-quinone oxidoreductase subunit K: SNOUR_22940, SNOUR_23060; NADH-quinone oxidoreductase subunit L: nuoL (SNOUR_22945), SNOUR_23065; NADH-quinone oxidoreductase subunit M: nuoM (SNOUR_22950), SNOUR_23070; NADH-quinone oxidoreductase subunit N: nuoN3 (SNOUR_22955), nuoN2 (SNOUR_23075).

Other genes on the map
  SNOUR_02840: FAD-dependent pyridine nucleotide-disulfide oxidoreductase [K03885; EC 1.6.5.9]
  SNOUR_22430: NADH dehydrogenase [K03885; EC 1.6.5.9]
  SNOUR_24915: FAD-dependent pyridine nucleotide-disulfide oxidoreductase [K03885; EC 1.6.5.9]
  SNOUR_40265: dehydrogenase [K03885; EC 1.6.5.9]
  SNOUR_40275: FAD-dependent pyridine nucleotide-disulfide oxidoreductase [K03885; EC 1.6.5.9]
  qcrA (SNOUR_29635): Ubiquinol-cytochrome c reductase cytochrome a subunit [K03890; EC 7.1.1.8]
  qcrB (SNOUR_29640): Ubiquinol-cytochrome c reductase cytochrome b subunit [K03891; EC 7.1.1.8]
  qcrC (SNOUR_29630): Ubiquinol-cytochrome c reductase cytochrome c subunit [K03889; EC 7.1.1.8]
  ctaB (SNOUR_30710): Protoheme IX farnesyltransferase [K02257; EC 2.5.1.141]
  ctaF (SNOUR_29610): Cytochrome c oxidase subunit IV [K27109; EC 7.1.1.9]
  ctaE (SNOUR_29625): putative cytochrome c oxidase subunit 3 [K02276; EC 7.1.1.9]
  SNOUR_28605: putative cytochrome c oxidase subunit 1-alpha [K02274; EC 7.1.1.9]
  SNOUR_29605: putative cytochrome c oxidase subunit 1-alpha [K02274; EC 7.1.1.9]
  ctaD2 (SNOUR_31545): Putative cytochrome c oxidase subunit 1-beta [K02274; EC 7.1.1.9]
  SNOUR_38755: putative cytochrome c oxidase subunit 1-alpha [K02274; EC 7.1.1.9]
  ctaC (SNOUR_29600): putative cytochrome c oxidase subunit 2 [K02275; EC 7.1.1.9]
  SNOUR_30725: cytochrome c oxidase subunit XV assembly protein [K02259; EC 1.17.99.9]
  SNOUR_20655: cytochrome bd-type quinol oxidase, subunit 1 [K00425; EC 7.1.1.7]
  cydB (SNOUR_20650): Cytochrome d ubiquinol oxidase subunit 2 [K00426; EC 7.1.1.7]
  SNOUR_14755: ATP synthase subunit alpha [K02111; EC 7.1.2.2, 7.2.2.1]
  atpD (SNOUR_14745): ATP synthase subunit beta [K02112; EC 7.1.2.2, 7.2.2.1]
  atpG (SNOUR_14750): ATP synthase gamma chain [K02115]
  atpH (SNOUR_14760): ATP synthase subunit delta [K02113]
  atpC (SNOUR_14740): F0F1 ATP synthase subunit epsilon [K02114]
  SNOUR_14775: ATP synthase subunit a [K02108]
  atpF (SNOUR_14765): ATP synthase subunit b [K02109]
  SNOUR_14770: ATP synthase, F0 subunit c [K02110]
  SNOUR_02385: V-type ATP synthase alpha chain [K02117; EC 7.1.2.2, 7.2.2.1]
  SNOUR_02390: V-type ATP synthase beta chain [K02118]
  SNOUR_02365: PE-PGRS family protein [K02123]
  SNOUR_02370: ATP synthase subunit C [K02124]
  ppa (SNOUR_19115): Inorganic pyrophosphatase [K01507; EC 3.6.1.1]
  ppk (SNOUR_18285): Polyphosphate kinase [K00937; EC 2.7.4.1]

Compounds on the reference map, across all species
H2O; ATP; NAD+; NADH; Oxygen; ADP; Orthophosphate; Diphosphate; Succinate; H+; Fumarate; Triphosphate

Modules complete in this genome
  NADH:quinone oxidoreductase, prokaryotes (M00144)
  Succinate dehydrogenase, prokaryotes (M00149)
  Cytochrome bc1 complex respiratory unit (M00151)
  Cytochrome c oxidase, prokaryotes (M00155)
  F-type ATPase, prokaryotes and chloroplasts (M00157)
